Path2Models BMID000000141150: Histidine metabolism
Organism: Candidatus Nitrospira defluvii
16 reactions and 22 genes.
The model assigns no subsystems; reactions are grouped by the KEGG pathway of their KEGG reaction, so a group may be only a fragment of its pathway. Arrows are two-way because the pipeline did not curate directions.

reaction | equation | compartment | EC | gene rule | PMID
MNXR55088_i: 1-(5-phospho-D-ribosyl)-ATP:diphosphate phospho-alpha-D-ribosyl-transferase | ATP + 5-phosphoribosyl diphosphate <=> diphosphate(3-) + 1-(5-phospho-D-ribosyl)-ATP | intracellular | 2.4.2.17 | NIDE0980 or NIDE3442 or MetaCyc_GI4U_3379_MONOMER or MetaCyc_GI4U_966_MONOMER | -
MNXR4426_i: Phosphoribosyl-ATP pyrophosphohydrolase | H(+) + diphosphate(3-) + 1-(5-phosphoribosyl)-5'-AMP <=> 1-(5-phospho-D-ribosyl)-ATP + H2O | intracellular | 3.6.1.31 | NIDE0987 or MetaCyc_GI4U_973_MONOMER | -
MNXR3090_i: D-erythro-1-(Imidazol-4-yl)glycerol 3-phosphate hydro-lyase | 3-(imidazol-4-yl)-2-oxopropyl phosphate(2-) + H2O <=> D-erythro-1-(imidazol-4-yl)glycerol 3-phosphate(2-) | intracellular | 4.2.1.19 | NIDE0982 or MetaCyc_GI4U_968_MONOMER | -
MNXR31741_i: R04558 | H(+) + D-erythro-1-(imidazol-4-yl)glycerol 3-phosphate(2-) + 5-amino-1-(5-phospho-D-ribosyl)imidazole-4-carboxamide(2-) + L-glutamate <=> 5-[(5-phospho-1-deoxy-D-ribulos-1-ylimino)methylamino]-1-(5-phospho-D-ribosyl)imidazole-4-carboxamide + L-glutamine zwitterion | intracellular | 2.4.2.-, 4.1.3.- | NIDE0986 or NIDE0983 or MetaCyc_GI4U_969_MONOMER | -
MNXR4439_i: N-(5'-Phospho-D-ribosylformimino)-5-amino-1- (5''-phospho-D-ribosyl)-4-imidazolecarboxamide ketol-isomerase | 1-(5-phospho-D-ribosyl)-5-[(5-phospho-D-ribosylamino)methylideneamino]imidazole-4-carboxamide(4-) <=> 5-[(5-phospho-1-deoxy-D-ribulos-1-ylimino)methylamino]-1-(5-phospho-D-ribosyl)imidazole-4-carboxamide | intracellular | 5.3.1.16 | NIDE0985 or MetaCyc_GI4U_971_MONOMER | -
MNXR4424_i: 1-(5-phospho-D-ribosyl)-AMP 1,6-hydrolase | 1-(5-phospho-D-ribosyl)-5-[(5-phospho-D-ribosylamino)methylideneamino]imidazole-4-carboxamide(4-) <=> 1-(5-phosphoribosyl)-5'-AMP + H2O | intracellular | 3.5.4.19 | NIDE0987 or MetaCyc_GI4U_973_MONOMER | -
MNXR59621_i: R04282 | H(+) + H2O + 4-Imidazolone-5-propanoate <=> H(+) + formyl-isoglutamine | intracellular | - | - | -
MNXR14553_i: R00270 | H(+) + H2O + 4-oxoglutaramate <=> H(+) + NH4(+) + 2-oxoglutarate | intracellular | - | - | -
MNXR31722_i: 5-Amino-2-oxopentanoate:2-oxoglutarate aminotransferase | 3-(imidazol-4-yl)-2-oxopropyl phosphate(2-) + L-glutamate <=> L-histidinol phosphate(1-) + 2-oxoglutarate | intracellular | 2.6.1.9 | NIDE0420 or MetaCyc_GI4U_417_MONOMER | -
MNXR2969_i: L-Histidinol-phosphate phosphohydrolase | L-histidinol(1+) + phosphate <=> L-histidinol phosphate(1-) + H2O | intracellular | 3.1.3.15 | MetaCyc_GI4U_968_MONOMER | -
MNXR55662_i: 4-imidazolone-5-propanoate amidohydrolase | H(+) + H2O + 4-Imidazolone-5-propanoate <=> H(+) + N-formimidoyl-L-glutamate(1-) | intracellular | 3.5.2.7 | MetaCyc_GI4U_1140_MONOMER | -
MNXR32839_i: 5-Formiminotetrahydrofolate:L-glutamate N-formiminotransferase | L-glutamate + 5-formimidoyltetrahydrofolate(2-) <=> N-formimidoyl-L-glutamate(1-) + (6S)-5,6,7,8-tetrahydrofolate | intracellular | 2.1.2.5, 4.3.1.4 | NIDE4164 or MetaCyc_GI4U_4092_MONOMER | -
MNXR33152_i: N-Formimino-L-glutamate formiminohydrolase | H2O + N-formimidoyl-L-glutamate(1-) <=> formamide + L-glutamate | intracellular | 3.5.3.8 | NIDE4164 | -
MNXR3098_i: Imidazole acetaldehyde:NAD+ oxidoreductase | 2 H(+) + NADH(2-) + imidazole-4-acetate <=> imidazole-4-acetaldehyde + H2O + NAD(+) | intracellular | 1.2.1.3 | NIDE4062 or MetaCyc_GI4U_3990_MONOMER | -
MNXR59227_i: L-histidinal:NAD+ oxidoreductase | H2O + L-histidinal + NAD(+) <=> 2 H(+) + NADH(2-) + L-histidine zwitterion | intracellular | 1.1.1.23 | NIDE0981 or MetaCyc_GI4U_967_MONOMER | -
MNXR58251_i: L-Histidinol:NAD+ oxidoreductase | H(+) + NADH(2-) + L-histidinal <=> L-histidinol(1+) + NAD(+) | intracellular | 1.1.1.23 | NIDE0981 or MetaCyc_GI4U_967_MONOMER | -